Cardiolipin Biosynthesis CL(16:0/18:1(9Z)/22:5(4Z,7Z,10Z,13Z,16Z)/20:4(5Z,8Z,11Z,14Z)) (SMP0637188)

Organism: Rattus norvegicus
Category: Metabolite Pathway / Metabolic
Propagated by homology from S

Description:
Cardiolipin (CL) is an important component of the inner mitochondrial membrane where it constitutes about 20% of the total lipid composition. It is essential for the optimal function of numerous enzymes that are involved in mitochondrial energy metabolism (Wikipedia). Cardiolipin biosynthesis occurs mainly in the mitochondria, but there also exists an alternative synthesis route for CDP-diacylglycerol that takes place in the endoplasmic reticulum. This second route may supplement this pathway. All membrane-localized enzymes are coloured dark green in the image. First, dihydroxyacetone phosphate (or glycerone phosphate) from glycolysis is used by the cytosolic enzyme glycerol-3-phosphate dehydrogenase [NAD(+)] to synthesize sn-glycerol 3-phosphate. Second, the mitochondrial outer membrane enzyme glycerol-3-phosphate acyltransferase esterifies an acyl-group to the sn-1 position of sn-glycerol 3-phosphate to form 1-acyl-sn-glycerol 3-phosphate (lysophosphatidic acid or LPA). Third, the enzyme 1-acyl-sn-glycerol-3-phosphate acyltransferase converts LPA into phosphatidic acid (PA or 1,2-diacyl-sn-glycerol 3-phosphate) by esterifying an acyl-group to the sn-2 position of the glycerol backbone. PA is then transferred to the inner mitochondrial membrane to continue cardiolipin synthesis. Fourth, magnesium-dependent phosphatidate cytidylyltransferase catalyzes the conversion of PA into CDP-diacylglycerol. Fifth, CDP-diacylglycerol--glycerol-3-phosphate 3-phosphatidyltransferase synthesizes phosphatidylglycerophosphate (PGP). Sixth, phosphatidylglycerophosphatase and protein-tyrosine phosphatase dephosphorylates PGP to form phosphatidylglycerol (PG). Last, cardiolipin synthase catalyzes the synthesis of cardiolipin by transferring a phosphatidyl group from a second CDP-diacylglycerol to PG. It requires a divalent metal cation cofactor.

References:
PMID 15057822, PMID 22673903, PMID 15489334, PMID 15632090